ecModel (SysBioChalmers/EnzymeConstrained_humanModels): Chondroitin sulfate degradation
Organism: Homo sapiens
131 reactions and 17 genes.

reaction | equation | compartment | EC | gene rule | PMID
HMR_7501 | chondroitin sulfate A (GalNAc4S-GlcA) proteoglycan + H2O => [protein]-L-serine + chondroitin sulfate A (GalNAc4S-GlcA), free chain | lysosome | - | - | -
HMR_7502No1: (No1) | chondroitin sulfate A (GalNAc4S-GlcA), free chain [lysosome] + H2O [lysosome] + 3.0799e-06 prot_P15848 [extracellular] => chondroitin sulfate A (GalNAc4S-GlcA), degradation product 1 [lysosome] + H+ [lysosome] + sulfate [lysosome] | several | - | ARSB | -
arm_HMR_7504: (arm) | chondroitin sulfate A (GalNAc4S-GlcA), degradation product 1 + H2O => pmet_HMR_7504 | lysosome | - | HEXB or HEXD or HEXA | -
HMR_7504No1: (No1) | 2.0032e-07 prot_P07686 [extracellular] + pmet_HMR_7504 [lysosome] => chondroitin sulfate A (GalNAc4S-GlcA), degradation product 2 [lysosome] + N-acetylgalactosamine [lysosome] | several | - | HEXB | -
arm_HMR_7505: (arm) | chondroitin sulfate A (GalNAc4S-GlcA), degradation product 2 + H2O => pmet_HMR_7505 | lysosome | - | KL or GUSB | -
HMR_7505No1: (No1) | pmet_HMR_7505 [lysosome] + 1.0064e-06 prot_Q9UEF7 [extracellular] => chondroitin sulfate A (GalNAc4S-GlcA), degradation product 3 [lysosome] + glucuronate [lysosome] | several | - | KL | -
HMR_7506No1: (No1) | chondroitin sulfate A (GalNAc4S-GlcA), degradation product 3 [lysosome] + H2O [lysosome] + 3.0799e-06 prot_P15848 [extracellular] => chondroitin sulfate A (GalNAc4S-GlcA), degradation product 4 [lysosome] + H+ [lysosome] + sulfate [lysosome] | several | - | ARSB | -
arm_HMR_7507: (arm) | chondroitin sulfate A (GalNAc4S-GlcA), degradation product 4 + H2O => pmet_HMR_7507 | lysosome | - | HEXB or HYAL2 or HYAL4 or SPAM1 or HYAL1 or HEXD or HYAL3 or HEXA | -
HMR_7507No1: (No1) | 2.0032e-07 prot_P07686 [extracellular] + pmet_HMR_7507 [lysosome] => chondroitin sulfate A (GalNAc4S-GlcA), degradation product 5 [lysosome] + N-acetylgalactosamine [lysosome] | several | - | HEXB | -
HMR_7508 | chondroitin sulfate A (GalNAc4S-GlcA), degradation product 5 + 4 H2O => D-xylose + 2 galactose + glucuronate + H+ + sulfate | lysosome | - | - | -
HMR_7507No2: (No2) | 2.0966e-06 prot_Q12891 [extracellular] + pmet_HMR_7507 [lysosome] => chondroitin sulfate A (GalNAc4S-GlcA), degradation product 5 [lysosome] + N-acetylgalactosamine [lysosome] | several | - | HYAL2 | -
HMR_7507No3: (No3) | 2.0966e-06 prot_Q2M3T9 [extracellular] + pmet_HMR_7507 [lysosome] => chondroitin sulfate A (GalNAc4S-GlcA), degradation product 5 [lysosome] + N-acetylgalactosamine [lysosome] | several | - | HYAL4 | -
HMR_7507No4: (No4) | 2.0966e-06 prot_P38567 [extracellular] + pmet_HMR_7507 [lysosome] => chondroitin sulfate A (GalNAc4S-GlcA), degradation product 5 [lysosome] + N-acetylgalactosamine [lysosome] | several | - | SPAM1 | -
HMR_7507No5: (No5) | 2.0966e-06 prot_Q12794 [extracellular] + pmet_HMR_7507 [lysosome] => chondroitin sulfate A (GalNAc4S-GlcA), degradation product 5 [lysosome] + N-acetylgalactosamine [lysosome] | several | - | HYAL1 | -
HMR_7507No6: (No6) | 2.0032e-07 prot_Q8WVB3 [extracellular] + pmet_HMR_7507 [lysosome] => chondroitin sulfate A (GalNAc4S-GlcA), degradation product 5 [lysosome] + N-acetylgalactosamine [lysosome] | several | - | HEXD | -
HMR_7507No7: (No7) | 2.0966e-06 prot_O43820 [extracellular] + pmet_HMR_7507 [lysosome] => chondroitin sulfate A (GalNAc4S-GlcA), degradation product 5 [lysosome] + N-acetylgalactosamine [lysosome] | several | - | HYAL3 | -
HMR_7507No8: (No8) | 2.0032e-07 prot_P06865 [extracellular] + pmet_HMR_7507 [lysosome] => chondroitin sulfate A (GalNAc4S-GlcA), degradation product 5 [lysosome] + N-acetylgalactosamine [lysosome] | several | - | HEXA | -
HMR_7505No2: (No2) | pmet_HMR_7505 [lysosome] + 1.0064e-06 prot_P08236 [extracellular] => chondroitin sulfate A (GalNAc4S-GlcA), degradation product 3 [lysosome] + glucuronate [lysosome] | several | - | GUSB | -
HMR_7504No2: (No2) | 2.0032e-07 prot_Q8WVB3 [extracellular] + pmet_HMR_7504 [lysosome] => chondroitin sulfate A (GalNAc4S-GlcA), degradation product 2 [lysosome] + N-acetylgalactosamine [lysosome] | several | - | HEXD | -
HMR_7504No3: (No3) | 2.0032e-07 prot_P06865 [extracellular] + pmet_HMR_7504 [lysosome] => chondroitin sulfate A (GalNAc4S-GlcA), degradation product 2 [lysosome] + N-acetylgalactosamine [lysosome] | several | - | HEXA | -
arm_HMR_7503: (arm) | chondroitin sulfate A (GalNAc4S-GlcA), free chain + 2 H2O => pmet_HMR_7503 | lysosome | - | HEXB or HYAL2 or HYAL4 or SPAM1 or HYAL1 or HEXD or HYAL3 or HEXA | -
HMR_7503No1: (No1) | 2.0032e-07 prot_P07686 [extracellular] + pmet_HMR_7503 [lysosome] => chondroitin sulfate A (GalNAc4S-GlcA), degradation product 2 [lysosome] + H+ [lysosome] + N-acetylgalactosamine [lysosome] + sulfate [lysosome] | several | - | HEXB | -
HMR_7503No2: (No2) | pmet_HMR_7503 [lysosome] + 2.0966e-06 prot_Q12891 [extracellular] => chondroitin sulfate A (GalNAc4S-GlcA), degradation product 2 [lysosome] + H+ [lysosome] + N-acetylgalactosamine [lysosome] + sulfate [lysosome] | several | - | HYAL2 | -
HMR_7503No3: (No3) | pmet_HMR_7503 [lysosome] + 2.0966e-06 prot_Q2M3T9 [extracellular] => chondroitin sulfate A (GalNAc4S-GlcA), degradation product 2 [lysosome] + H+ [lysosome] + N-acetylgalactosamine [lysosome] + sulfate [lysosome] | several | - | HYAL4 | -
HMR_7503No4: (No4) | pmet_HMR_7503 [lysosome] + 2.0966e-06 prot_P38567 [extracellular] => chondroitin sulfate A (GalNAc4S-GlcA), degradation product 2 [lysosome] + H+ [lysosome] + N-acetylgalactosamine [lysosome] + sulfate [lysosome] | several | - | SPAM1 | -
HMR_7503No5: (No5) | pmet_HMR_7503 [lysosome] + 2.0966e-06 prot_Q12794 [extracellular] => chondroitin sulfate A (GalNAc4S-GlcA), degradation product 2 [lysosome] + H+ [lysosome] + N-acetylgalactosamine [lysosome] + sulfate [lysosome] | several | - | HYAL1 | -
HMR_7503No6: (No6) | 2.0032e-07 prot_Q8WVB3 [extracellular] + pmet_HMR_7503 [lysosome] => chondroitin sulfate A (GalNAc4S-GlcA), degradation product 2 [lysosome] + H+ [lysosome] + N-acetylgalactosamine [lysosome] + sulfate [lysosome] | several | - | HEXD | -
HMR_7503No7: (No7) | pmet_HMR_7503 [lysosome] + 2.0966e-06 prot_O43820 [extracellular] => chondroitin sulfate A (GalNAc4S-GlcA), degradation product 2 [lysosome] + H+ [lysosome] + N-acetylgalactosamine [lysosome] + sulfate [lysosome] | several | - | HYAL3 | -
HMR_7503No8: (No8) | 2.0032e-07 prot_P06865 [extracellular] + pmet_HMR_7503 [lysosome] => chondroitin sulfate A (GalNAc4S-GlcA), degradation product 2 [lysosome] + H+ [lysosome] + N-acetylgalactosamine [lysosome] + sulfate [lysosome] | several | - | HEXA | -
HMR_7513 | chondroitin sulfate B - dermatan sulfate (IdoA2S-GalNAc4S) proteoglycan + H2O => [protein]-L-serine + chondroitin sulfate B - dermatan sulfate (IdoA2S-GalNAc4S), free chain | lysosome | - | - | -
HMR_7514No1: (No1) | chondroitin sulfate B - dermatan sulfate (IdoA2S-GalNAc4S), free chain [lysosome] + H2O [lysosome] + 3.0799e-06 prot_P15848 [extracellular] => chondroitin sulfate B - dermatan sulfate (IdoA2S-GalNAc4S), degradation product 1 [lysosome] + H+ [lysosome] + sulfate [lysosome] | several | - | ARSB | -
arm_HMR_7516: (arm) | chondroitin sulfate B - dermatan sulfate (IdoA2S-GalNAc4S), degradation product 1 + H2O => pmet_HMR_7516 | lysosome | - | HEXB or HEXD or HEXA | -
HMR_7516No1: (No1) | 2.0032e-07 prot_P07686 [extracellular] + pmet_HMR_7516 [lysosome] => chondroitin sulfate B - dermatan sulfate (IdoA2S-GalNAc4S), degradation product 2 [lysosome] + N-acetylgalactosamine [lysosome] | several | - | HEXB | -
HMR_7517No1: (No1) | chondroitin sulfate B - dermatan sulfate (IdoA2S-GalNAc4S), degradation product 2 [lysosome] + H2O [lysosome] + 1.2569e-06 prot_P22304 [extracellular] => chondroitin sulfate B - dermatan sulfate (IdoA2S-GalNAc4S), degradation product 3 [lysosome] + H+ [lysosome] + sulfate [lysosome] | several | - | IDS | -
HMR_7518No1: (No1) | chondroitin sulfate B - dermatan sulfate (IdoA2S-GalNAc4S), degradation product 3 [lysosome] + H2O [lysosome] + 0.00033467 prot_P35475 [extracellular] => chondroitin sulfate A (GalNAc4S-GlcA), degradation product 3 [lysosome] + L-iduronic acid [lysosome] | several | - | IDUA | -
HMR_7516No2: (No2) | 2.0032e-07 prot_Q8WVB3 [extracellular] + pmet_HMR_7516 [lysosome] => chondroitin sulfate B - dermatan sulfate (IdoA2S-GalNAc4S), degradation product 2 [lysosome] + N-acetylgalactosamine [lysosome] | several | - | HEXD | -
HMR_7516No3: (No3) | 2.0032e-07 prot_P06865 [extracellular] + pmet_HMR_7516 [lysosome] => chondroitin sulfate B - dermatan sulfate (IdoA2S-GalNAc4S), degradation product 2 [lysosome] + N-acetylgalactosamine [lysosome] | several | - | HEXA | -
arm_HMR_7515: (arm) | chondroitin sulfate B - dermatan sulfate (IdoA2S-GalNAc4S), free chain + 2 H2O => pmet_HMR_7515 | lysosome | - | HEXB or HYAL2 or HYAL4 or SPAM1 or HYAL1 or HEXD or HYAL3 or HEXA | -
HMR_7515No1: (No1) | 2.0032e-07 prot_P07686 [extracellular] + pmet_HMR_7515 [lysosome] => chondroitin sulfate B - dermatan sulfate (IdoA2S-GalNAc4S), degradation product 2 [lysosome] + H+ [lysosome] + N-acetylgalactosamine [lysosome] + sulfate [lysosome] | several | - | HEXB | -
HMR_7515No2: (No2) | 2.0966e-06 prot_Q12891 [extracellular] + pmet_HMR_7515 [lysosome] => chondroitin sulfate B - dermatan sulfate (IdoA2S-GalNAc4S), degradation product 2 [lysosome] + H+ [lysosome] + N-acetylgalactosamine [lysosome] + sulfate [lysosome] | several | - | HYAL2 | -
HMR_7515No3: (No3) | 2.0966e-06 prot_Q2M3T9 [extracellular] + pmet_HMR_7515 [lysosome] => chondroitin sulfate B - dermatan sulfate (IdoA2S-GalNAc4S), degradation product 2 [lysosome] + H+ [lysosome] + N-acetylgalactosamine [lysosome] + sulfate [lysosome] | several | - | HYAL4 | -
HMR_7515No4: (No4) | 2.0966e-06 prot_P38567 [extracellular] + pmet_HMR_7515 [lysosome] => chondroitin sulfate B - dermatan sulfate (IdoA2S-GalNAc4S), degradation product 2 [lysosome] + H+ [lysosome] + N-acetylgalactosamine [lysosome] + sulfate [lysosome] | several | - | SPAM1 | -
HMR_7515No5: (No5) | 2.0966e-06 prot_Q12794 [extracellular] + pmet_HMR_7515 [lysosome] => chondroitin sulfate B - dermatan sulfate (IdoA2S-GalNAc4S), degradation product 2 [lysosome] + H+ [lysosome] + N-acetylgalactosamine [lysosome] + sulfate [lysosome] | several | - | HYAL1 | -
HMR_7515No6: (No6) | 2.0032e-07 prot_Q8WVB3 [extracellular] + pmet_HMR_7515 [lysosome] => chondroitin sulfate B - dermatan sulfate (IdoA2S-GalNAc4S), degradation product 2 [lysosome] + H+ [lysosome] + N-acetylgalactosamine [lysosome] + sulfate [lysosome] | several | - | HEXD | -
HMR_7515No7: (No7) | 2.0966e-06 prot_O43820 [extracellular] + pmet_HMR_7515 [lysosome] => chondroitin sulfate B - dermatan sulfate (IdoA2S-GalNAc4S), degradation product 2 [lysosome] + H+ [lysosome] + N-acetylgalactosamine [lysosome] + sulfate [lysosome] | several | - | HYAL3 | -
HMR_7515No8: (No8) | 2.0032e-07 prot_P06865 [extracellular] + pmet_HMR_7515 [lysosome] => chondroitin sulfate B - dermatan sulfate (IdoA2S-GalNAc4S), degradation product 2 [lysosome] + H+ [lysosome] + N-acetylgalactosamine [lysosome] + sulfate [lysosome] | several | - | HEXA | -
HMR_7525 | chondroitin sulfate C (GalNAc6S-GlcA) proteoglycan + H2O => [protein]-L-serine + chondroitin sulfate C (GalNAc6S-GlcA), free chain | lysosome | - | - | -
HMR_7526No1: (No1) | chondroitin sulfate C (GalNAc6S-GlcA), free chain [lysosome] + H2O [lysosome] + 1.5632e-07 prot_P16278 [extracellular] + 1.5632e-07 prot_P10619 [extracellular] + 1.5632e-07 prot_Q99519 [extracellular] + 1.5632e-07 prot_P34059 [extracellular] => chondroitin sulfate C (GalNAc6S-GlcA), degradation product 1 [lysosome] + H+ [lysosome] + sulfate [lysosome] | several | - | CTSA and GALNS and GLB1 and NEU1 | -
arm_HMR_7528: (arm) | chondroitin sulfate C (GalNAc6S-GlcA), degradation product 1 + H2O => pmet_HMR_7528 | lysosome | - | HEXB or HEXD or HEXA | -
HMR_7528No1: (No1) | 2.0032e-07 prot_P07686 [extracellular] + pmet_HMR_7528 [lysosome] => chondroitin sulfate C (GalNAc6S-GlcA), degradation product 2 [lysosome] + N-acetylgalactosamine [lysosome] | several | - | HEXB | -
arm_HMR_7529: (arm) | chondroitin sulfate C (GalNAc6S-GlcA), degradation product 2 + H2O => pmet_HMR_7529 | lysosome | - | KL or GUSB | -
HMR_7529No1: (No1) | 1.0064e-06 prot_Q9UEF7 [extracellular] + pmet_HMR_7529 [lysosome] => chondroitin sulfate C (GalNAc6S-GlcA), degradation product 3 [lysosome] + glucuronate [lysosome] | several | - | KL | -
HMR_7530No1: (No1) | chondroitin sulfate C (GalNAc6S-GlcA), degradation product 3 [lysosome] + H2O [lysosome] + 1.5632e-07 prot_P16278 [extracellular] + 1.5632e-07 prot_P10619 [extracellular] + 1.5632e-07 prot_Q99519 [extracellular] + 1.5632e-07 prot_P34059 [extracellular] => chondroitin sulfate C (GalNAc6S-GlcA), degradation product 4 [lysosome] + H+ [lysosome] + sulfate [lysosome] | several | - | CTSA and GALNS and GLB1 and NEU1 | -
arm_HMR_7532: (arm) | chondroitin sulfate C (GalNAc6S-GlcA), degradation product 4 + H2O => pmet_HMR_7532 | lysosome | - | HEXB or HEXD or HEXA | -
HMR_7532No1: (No1) | 2.0032e-07 prot_P07686 [extracellular] + pmet_HMR_7532 [lysosome] => chondroitin sulfate C (GalNAc6S-GlcA), degradation product 5 [lysosome] + N-acetylgalactosamine [lysosome] | several | - | HEXB | -
HMR_7533 | chondroitin sulfate C (GalNAc6S-GlcA), degradation product 5 + 4 H2O => D-xylose + 2 galactose + glucuronate + H+ + sulfate | lysosome | - | - | -
HMR_7532No2: (No2) | 2.0032e-07 prot_Q8WVB3 [extracellular] + pmet_HMR_7532 [lysosome] => chondroitin sulfate C (GalNAc6S-GlcA), degradation product 5 [lysosome] + N-acetylgalactosamine [lysosome] | several | - | HEXD | -
HMR_7532No3: (No3) | 2.0032e-07 prot_P06865 [extracellular] + pmet_HMR_7532 [lysosome] => chondroitin sulfate C (GalNAc6S-GlcA), degradation product 5 [lysosome] + N-acetylgalactosamine [lysosome] | several | - | HEXA | -
arm_HMR_7531: (arm) | chondroitin sulfate C (GalNAc6S-GlcA), degradation product 3 + 2 H2O => pmet_HMR_7531 | lysosome | - | HEXB or HEXD or HEXA | -
HMR_7531No1: (No1) | 2.0032e-07 prot_P07686 [extracellular] + pmet_HMR_7531 [lysosome] => chondroitin sulfate C (GalNAc6S-GlcA), degradation product 5 [lysosome] + H+ [lysosome] + N-acetylgalactosamine [lysosome] + sulfate [lysosome] | several | - | HEXB | -
HMR_7531No2: (No2) | 2.0032e-07 prot_Q8WVB3 [extracellular] + pmet_HMR_7531 [lysosome] => chondroitin sulfate C (GalNAc6S-GlcA), degradation product 5 [lysosome] + H+ [lysosome] + N-acetylgalactosamine [lysosome] + sulfate [lysosome] | several | - | HEXD | -
HMR_7531No3: (No3) | 2.0032e-07 prot_P06865 [extracellular] + pmet_HMR_7531 [lysosome] => chondroitin sulfate C (GalNAc6S-GlcA), degradation product 5 [lysosome] + H+ [lysosome] + N-acetylgalactosamine [lysosome] + sulfate [lysosome] | several | - | HEXA | -
HMR_7529No2: (No2) | 1.0064e-06 prot_P08236 [extracellular] + pmet_HMR_7529 [lysosome] => chondroitin sulfate C (GalNAc6S-GlcA), degradation product 3 [lysosome] + glucuronate [lysosome] | several | - | GUSB | -
HMR_7528No2: (No2) | 2.0032e-07 prot_Q8WVB3 [extracellular] + pmet_HMR_7528 [lysosome] => chondroitin sulfate C (GalNAc6S-GlcA), degradation product 2 [lysosome] + N-acetylgalactosamine [lysosome] | several | - | HEXD | -
HMR_7528No3: (No3) | 2.0032e-07 prot_P06865 [extracellular] + pmet_HMR_7528 [lysosome] => chondroitin sulfate C (GalNAc6S-GlcA), degradation product 2 [lysosome] + N-acetylgalactosamine [lysosome] | several | - | HEXA | -
arm_HMR_7527: (arm) | chondroitin sulfate C (GalNAc6S-GlcA), free chain + 2 H2O => pmet_HMR_7527 | lysosome | - | HEXB or HEXD or HEXA | -
HMR_7527No1: (No1) | 2.0032e-07 prot_P07686 [extracellular] + pmet_HMR_7527 [lysosome] => chondroitin sulfate C (GalNAc6S-GlcA), degradation product 2 [lysosome] + H+ [lysosome] + N-acetylgalactosamine [lysosome] + sulfate [lysosome] | several | - | HEXB | -
HMR_7527No2: (No2) | 2.0032e-07 prot_Q8WVB3 [extracellular] + pmet_HMR_7527 [lysosome] => chondroitin sulfate C (GalNAc6S-GlcA), degradation product 2 [lysosome] + H+ [lysosome] + N-acetylgalactosamine [lysosome] + sulfate [lysosome] | several | - | HEXD | -
HMR_7527No3: (No3) | 2.0032e-07 prot_P06865 [extracellular] + pmet_HMR_7527 [lysosome] => chondroitin sulfate C (GalNAc6S-GlcA), degradation product 2 [lysosome] + H+ [lysosome] + N-acetylgalactosamine [lysosome] + sulfate [lysosome] | several | - | HEXA | -
HMR_7541 | chondroitin sulfate D (GlcNAc6S-GlcA2S) proteoglycan + H2O => [protein]-L-serine + chondroitin sulfate D (GlcNAc6S-GlcA2S), free chain | lysosome | - | - | -
HMR_7542No1: (No1) | chondroitin sulfate D (GlcNAc6S-GlcA2S), free chain [lysosome] + H2O [lysosome] + 1.5632e-07 prot_P16278 [extracellular] + 1.5632e-07 prot_P10619 [extracellular] + 1.5632e-07 prot_Q99519 [extracellular] + 1.5632e-07 prot_P34059 [extracellular] => chondroitin sulfate D (GlcNAc6S-GlcA2S), degradation product 1 [lysosome] + H+ [lysosome] + sulfate [lysosome] | several | - | CTSA and GALNS and GLB1 and NEU1 | -
arm_HMR_7544: (arm) | chondroitin sulfate D (GlcNAc6S-GlcA2S), degradation product 1 + H2O => pmet_HMR_7544 | lysosome | - | HEXB or HEXD or HEXA | -
HMR_7544No1: (No1) | 2.0032e-07 prot_P07686 [extracellular] + pmet_HMR_7544 [lysosome] => chondroitin sulfate D (GlcNAc6S-GlcA2S), degradation product 2 [lysosome] + N-acetylgalactosamine [lysosome] | several | - | HEXB | -
HMR_7545 | chondroitin sulfate D (GlcNAc6S-GlcA2S), degradation product 2 + H2O => chondroitin sulfate D (GlcNAc6S-GlcA2S), degradation product 3 + H+ + sulfate | lysosome | - | - | -
arm_HMR_7546: (arm) | chondroitin sulfate D (GlcNAc6S-GlcA2S), degradation product 3 + H2O => pmet_HMR_7546 | lysosome | - | KL or GUSB | -
HMR_7546No1: (No1) | 1.0064e-06 prot_Q9UEF7 [extracellular] + pmet_HMR_7546 [lysosome] => chondroitin sulfate D (GlcNAc6S-GlcA2S), degradation product 4 [lysosome] + glucuronate [lysosome] | several | - | KL | -
HMR_7547No1: (No1) | chondroitin sulfate D (GlcNAc6S-GlcA2S), degradation product 4 [lysosome] + H2O [lysosome] + 1.5632e-07 prot_P16278 [extracellular] + 1.5632e-07 prot_P10619 [extracellular] + 1.5632e-07 prot_Q99519 [extracellular] + 1.5632e-07 prot_P34059 [extracellular] => chondroitin sulfate D (GlcNAc6S-GlcA2S), degradation product 5 [lysosome] + H+ [lysosome] + sulfate [lysosome] | several | - | CTSA and GALNS and GLB1 and NEU1 | -
arm_HMR_7549: (arm) | chondroitin sulfate D (GlcNAc6S-GlcA2S), degradation product 5 + H2O => pmet_HMR_7549 | lysosome | - | HEXB or HEXD or HEXA | -
HMR_7549No1: (No1) | 2.0032e-07 prot_P07686 [extracellular] + pmet_HMR_7549 [lysosome] => chondroitin sulfate D (GlcNAc6S-GlcA2S), degradation product 6 [lysosome] + N-acetylgalactosamine [lysosome] | several | - | HEXB | -
HMR_7550 | chondroitin sulfate D (GlcNAc6S-GlcA2S), degradation product 6 + H2O => chondroitin sulfate C (GalNAc6S-GlcA), degradation product 5 + H+ + sulfate | lysosome | - | - | -
HMR_7549No2: (No2) | 2.0032e-07 prot_Q8WVB3 [extracellular] + pmet_HMR_7549 [lysosome] => chondroitin sulfate D (GlcNAc6S-GlcA2S), degradation product 6 [lysosome] + N-acetylgalactosamine [lysosome] | several | - | HEXD | -
HMR_7549No3: (No3) | 2.0032e-07 prot_P06865 [extracellular] + pmet_HMR_7549 [lysosome] => chondroitin sulfate D (GlcNAc6S-GlcA2S), degradation product 6 [lysosome] + N-acetylgalactosamine [lysosome] | several | - | HEXA | -
arm_HMR_7548: (arm) | chondroitin sulfate D (GlcNAc6S-GlcA2S), degradation product 4 + 2 H2O => pmet_HMR_7548 | lysosome | - | HEXB or HEXD or HEXA | -
HMR_7548No1: (No1) | 2.0032e-07 prot_P07686 [extracellular] + pmet_HMR_7548 [lysosome] => chondroitin sulfate D (GlcNAc6S-GlcA2S), degradation product 6 [lysosome] + H+ [lysosome] + N-acetylgalactosamine [lysosome] + sulfate [lysosome] | several | - | HEXB | -
HMR_7548No2: (No2) | 2.0032e-07 prot_Q8WVB3 [extracellular] + pmet_HMR_7548 [lysosome] => chondroitin sulfate D (GlcNAc6S-GlcA2S), degradation product 6 [lysosome] + H+ [lysosome] + N-acetylgalactosamine [lysosome] + sulfate [lysosome] | several | - | HEXD | -
HMR_7548No3: (No3) | 2.0032e-07 prot_P06865 [extracellular] + pmet_HMR_7548 [lysosome] => chondroitin sulfate D (GlcNAc6S-GlcA2S), degradation product 6 [lysosome] + H+ [lysosome] + N-acetylgalactosamine [lysosome] + sulfate [lysosome] | several | - | HEXA | -
HMR_7546No2: (No2) | 1.0064e-06 prot_P08236 [extracellular] + pmet_HMR_7546 [lysosome] => chondroitin sulfate D (GlcNAc6S-GlcA2S), degradation product 4 [lysosome] + glucuronate [lysosome] | several | - | GUSB | -
HMR_7544No2: (No2) | 2.0032e-07 prot_Q8WVB3 [extracellular] + pmet_HMR_7544 [lysosome] => chondroitin sulfate D (GlcNAc6S-GlcA2S), degradation product 2 [lysosome] + N-acetylgalactosamine [lysosome] | several | - | HEXD | -
HMR_7544No3: (No3) | 2.0032e-07 prot_P06865 [extracellular] + pmet_HMR_7544 [lysosome] => chondroitin sulfate D (GlcNAc6S-GlcA2S), degradation product 2 [lysosome] + N-acetylgalactosamine [lysosome] | several | - | HEXA | -
arm_HMR_7543: (arm) | chondroitin sulfate D (GlcNAc6S-GlcA2S), free chain + 2 H2O => pmet_HMR_7543 | lysosome | - | HEXB or HEXD or HEXA | -
HMR_7543No1: (No1) | 2.0032e-07 prot_P07686 [extracellular] + pmet_HMR_7543 [lysosome] => chondroitin sulfate D (GlcNAc6S-GlcA2S), degradation product 2 [lysosome] + H+ [lysosome] + N-acetylgalactosamine [lysosome] + sulfate [lysosome] | several | - | HEXB | -
HMR_7543No2: (No2) | 2.0032e-07 prot_Q8WVB3 [extracellular] + pmet_HMR_7543 [lysosome] => chondroitin sulfate D (GlcNAc6S-GlcA2S), degradation product 2 [lysosome] + H+ [lysosome] + N-acetylgalactosamine [lysosome] + sulfate [lysosome] | several | - | HEXD | -
HMR_7543No3: (No3) | 2.0032e-07 prot_P06865 [extracellular] + pmet_HMR_7543 [lysosome] => chondroitin sulfate D (GlcNAc6S-GlcA2S), degradation product 2 [lysosome] + H+ [lysosome] + N-acetylgalactosamine [lysosome] + sulfate [lysosome] | several | - | HEXA | -
HMR_7557 | chondroitin sulfate E (GalNAc4,6diS-GlcA) proteoglycan + H2O => [protein]-L-serine + chondroitin sulfate E (GalNAc4,6diS-GlcA), free chain | lysosome | - | - | -
HMR_7558No1: (No1) | chondroitin sulfate E (GalNAc4,6diS-GlcA), free chain [lysosome] + H2O [lysosome] + 3.0799e-06 prot_P15848 [extracellular] => chondroitin sulfate E (GalNAc4,6diS-GlcA), degradation product 1 [lysosome] + H+ [lysosome] + sulfate [lysosome] | several | - | ARSB | -
HMR_7560No1: (No1) | chondroitin sulfate E (GalNAc4,6diS-GlcA), degradation product 1 [lysosome] + H2O [lysosome] + 1.5632e-07 prot_P16278 [extracellular] + 1.5632e-07 prot_P10619 [extracellular] + 1.5632e-07 prot_Q99519 [extracellular] + 1.5632e-07 prot_P34059 [extracellular] => chondroitin sulfate E (GalNAc4,6diS-GlcA), degradation product 2 [lysosome] + H+ [lysosome] + sulfate [lysosome] | several | - | CTSA and GALNS and GLB1 and NEU1 | -
arm_HMR_7561: (arm) | chondroitin sulfate E (GalNAc4,6diS-GlcA), degradation product 2 + H2O => pmet_HMR_7561 | lysosome | - | HEXB or HEXD or HEXA | -
HMR_7561No1: (No1) | 2.0032e-07 prot_P07686 [extracellular] + pmet_HMR_7561 [lysosome] => chondroitin sulfate E (GalNAc4,6diS-GlcA), degradation product 3 [lysosome] + N-acetylgalactosamine [lysosome] | several | - | HEXB | -
arm_HMR_7562: (arm) | chondroitin sulfate E (GalNAc4,6diS-GlcA), degradation product 3 + H2O => pmet_HMR_7562 | lysosome | - | KL or GUSB | -
HMR_7562No1: (No1) | 1.0064e-06 prot_Q9UEF7 [extracellular] + pmet_HMR_7562 [lysosome] => chondroitin sulfate E (GalNAc4,6diS-GlcA), degradation product 4 [lysosome] + glucuronate [lysosome] | several | - | KL | -
arm_HMR_7563: (arm) | chondroitin sulfate E (GalNAc4,6diS-GlcA), degradation product 4 + 3 H2O => pmet_HMR_7563 | lysosome | - | HEXB or HEXD or HEXA | -
HMR_7563No1: (No1) | 2.0032e-07 prot_P07686 [extracellular] + pmet_HMR_7563 [lysosome] => chondroitin sulfate E (GalNAc4,6diS-GlcA), degradation product 7 [lysosome] + 2 H+ [lysosome] + N-acetylgalactosamine [lysosome] + 2 sulfate [lysosome] | several | - | HEXB | -
HMR_7567 | chondroitin sulfate E (GalNAc4,6diS-GlcA), degradation product 7 + 5 H2O => D-xylose + 2 galactose + glucuronate + 2 H+ + 2 sulfate | lysosome | - | - | -
HMR_7563No2: (No2) | 2.0032e-07 prot_Q8WVB3 [extracellular] + pmet_HMR_7563 [lysosome] => chondroitin sulfate E (GalNAc4,6diS-GlcA), degradation product 7 [lysosome] + 2 H+ [lysosome] + N-acetylgalactosamine [lysosome] + 2 sulfate [lysosome] | several | - | HEXD | -
HMR_7563No3: (No3) | 2.0032e-07 prot_P06865 [extracellular] + pmet_HMR_7563 [lysosome] => chondroitin sulfate E (GalNAc4,6diS-GlcA), degradation product 7 [lysosome] + 2 H+ [lysosome] + N-acetylgalactosamine [lysosome] + 2 sulfate [lysosome] | several | - | HEXA | -
HMR_7564No1: (No1) | chondroitin sulfate E (GalNAc4,6diS-GlcA), degradation product 4 [lysosome] + H2O [lysosome] + 3.0799e-06 prot_P15848 [extracellular] => chondroitin sulfate E (GalNAc4,6diS-GlcA), degradation product 5 [lysosome] + H+ [lysosome] + sulfate [lysosome] | several | - | ARSB | -
arm_HMR_7565: (arm) | chondroitin sulfate E (GalNAc4,6diS-GlcA), degradation product 5 + H2O => pmet_HMR_7565 | lysosome | - | CTSA or HYAL2 or HYAL4 or SPAM1 or HYAL1 or GALNS or GLB1 or HYAL3 | -
HMR_7565No1: (No1) | 1.5632e-07 prot_P10619 [extracellular] + pmet_HMR_7565 [lysosome] => chondroitin sulfate E (GalNAc4,6diS-GlcA), degradation product 6 [lysosome] + H+ [lysosome] + sulfate [lysosome] | several | - | CTSA | -
arm_HMR_7566: (arm) | chondroitin sulfate E (GalNAc4,6diS-GlcA), degradation product 6 + H2O => pmet_HMR_7566 | lysosome | - | HEXB or HEXD or HEXA | -
HMR_7566No1: (No1) | 2.0032e-07 prot_P07686 [extracellular] + pmet_HMR_7566 [lysosome] => chondroitin sulfate E (GalNAc4,6diS-GlcA), degradation product 7 [lysosome] + N-acetylgalactosamine [lysosome] | several | - | HEXB | -
HMR_7566No2: (No2) | 2.0032e-07 prot_Q8WVB3 [extracellular] + pmet_HMR_7566 [lysosome] => chondroitin sulfate E (GalNAc4,6diS-GlcA), degradation product 7 [lysosome] + N-acetylgalactosamine [lysosome] | several | - | HEXD | -
HMR_7566No3: (No3) | 2.0032e-07 prot_P06865 [extracellular] + pmet_HMR_7566 [lysosome] => chondroitin sulfate E (GalNAc4,6diS-GlcA), degradation product 7 [lysosome] + N-acetylgalactosamine [lysosome] | several | - | HEXA | -
HMR_7565No2: (No2) | 2.0966e-06 prot_Q12891 [extracellular] + pmet_HMR_7565 [lysosome] => chondroitin sulfate E (GalNAc4,6diS-GlcA), degradation product 6 [lysosome] + H+ [lysosome] + sulfate [lysosome] | several | - | HYAL2 | -
HMR_7565No3: (No3) | 2.0966e-06 prot_Q2M3T9 [extracellular] + pmet_HMR_7565 [lysosome] => chondroitin sulfate E (GalNAc4,6diS-GlcA), degradation product 6 [lysosome] + H+ [lysosome] + sulfate [lysosome] | several | - | HYAL4 | -
HMR_7565No4: (No4) | 2.0966e-06 prot_P38567 [extracellular] + pmet_HMR_7565 [lysosome] => chondroitin sulfate E (GalNAc4,6diS-GlcA), degradation product 6 [lysosome] + H+ [lysosome] + sulfate [lysosome] | several | - | SPAM1 | -
HMR_7565No5: (No5) | 2.0966e-06 prot_Q12794 [extracellular] + pmet_HMR_7565 [lysosome] => chondroitin sulfate E (GalNAc4,6diS-GlcA), degradation product 6 [lysosome] + H+ [lysosome] + sulfate [lysosome] | several | - | HYAL1 | -
HMR_7565No6: (No6) | 5.1824e-05 prot_P34059 [extracellular] + pmet_HMR_7565 [lysosome] => chondroitin sulfate E (GalNAc4,6diS-GlcA), degradation product 6 [lysosome] + H+ [lysosome] + sulfate [lysosome] | several | - | GALNS | -
HMR_7565No7: (No7) | 1.9069e-06 prot_P16278 [extracellular] + pmet_HMR_7565 [lysosome] => chondroitin sulfate E (GalNAc4,6diS-GlcA), degradation product 6 [lysosome] + H+ [lysosome] + sulfate [lysosome] | several | - | GLB1 | -
HMR_7565No8: (No8) | 2.0966e-06 prot_O43820 [extracellular] + pmet_HMR_7565 [lysosome] => chondroitin sulfate E (GalNAc4,6diS-GlcA), degradation product 6 [lysosome] + H+ [lysosome] + sulfate [lysosome] | several | - | HYAL3 | -
HMR_7562No2: (No2) | 1.0064e-06 prot_P08236 [extracellular] + pmet_HMR_7562 [lysosome] => chondroitin sulfate E (GalNAc4,6diS-GlcA), degradation product 4 [lysosome] + glucuronate [lysosome] | several | - | GUSB | -
HMR_7561No2: (No2) | 2.0032e-07 prot_Q8WVB3 [extracellular] + pmet_HMR_7561 [lysosome] => chondroitin sulfate E (GalNAc4,6diS-GlcA), degradation product 3 [lysosome] + N-acetylgalactosamine [lysosome] | several | - | HEXD | -
HMR_7561No3: (No3) | 2.0032e-07 prot_P06865 [extracellular] + pmet_HMR_7561 [lysosome] => chondroitin sulfate E (GalNAc4,6diS-GlcA), degradation product 3 [lysosome] + N-acetylgalactosamine [lysosome] | several | - | HEXA | -
arm_HMR_7559: (arm) | chondroitin sulfate E (GalNAc4,6diS-GlcA), free chain + 3 H2O => pmet_HMR_7559 | lysosome | - | HEXB or HYAL2 or HYAL4 or SPAM1 or HYAL1 or HEXD or HYAL3 or HEXA | -
HMR_7559No1: (No1) | 2.0032e-07 prot_P07686 [extracellular] + pmet_HMR_7559 [lysosome] => chondroitin sulfate E (GalNAc4,6diS-GlcA), degradation product 3 [lysosome] + 2 H+ [lysosome] + N-acetylgalactosamine [lysosome] + 2 sulfate [lysosome] | several | - | HEXB | -
HMR_7559No2: (No2) | 2.0966e-06 prot_Q12891 [extracellular] + pmet_HMR_7559 [lysosome] => chondroitin sulfate E (GalNAc4,6diS-GlcA), degradation product 3 [lysosome] + 2 H+ [lysosome] + N-acetylgalactosamine [lysosome] + 2 sulfate [lysosome] | several | - | HYAL2 | -
HMR_7559No3: (No3) | 2.0966e-06 prot_Q2M3T9 [extracellular] + pmet_HMR_7559 [lysosome] => chondroitin sulfate E (GalNAc4,6diS-GlcA), degradation product 3 [lysosome] + 2 H+ [lysosome] + N-acetylgalactosamine [lysosome] + 2 sulfate [lysosome] | several | - | HYAL4 | -
HMR_7559No4: (No4) | 2.0966e-06 prot_P38567 [extracellular] + pmet_HMR_7559 [lysosome] => chondroitin sulfate E (GalNAc4,6diS-GlcA), degradation product 3 [lysosome] + 2 H+ [lysosome] + N-acetylgalactosamine [lysosome] + 2 sulfate [lysosome] | several | - | SPAM1 | -
HMR_7559No5: (No5) | 2.0966e-06 prot_Q12794 [extracellular] + pmet_HMR_7559 [lysosome] => chondroitin sulfate E (GalNAc4,6diS-GlcA), degradation product 3 [lysosome] + 2 H+ [lysosome] + N-acetylgalactosamine [lysosome] + 2 sulfate [lysosome] | several | - | HYAL1 | -
HMR_7559No6: (No6) | 2.0032e-07 prot_Q8WVB3 [extracellular] + pmet_HMR_7559 [lysosome] => chondroitin sulfate E (GalNAc4,6diS-GlcA), degradation product 3 [lysosome] + 2 H+ [lysosome] + N-acetylgalactosamine [lysosome] + 2 sulfate [lysosome] | several | - | HEXD | -
HMR_7559No7: (No7) | 2.0966e-06 prot_O43820 [extracellular] + pmet_HMR_7559 [lysosome] => chondroitin sulfate E (GalNAc4,6diS-GlcA), degradation product 3 [lysosome] + 2 H+ [lysosome] + N-acetylgalactosamine [lysosome] + 2 sulfate [lysosome] | several | - | HYAL3 | -
HMR_7559No8: (No8) | 2.0032e-07 prot_P06865 [extracellular] + pmet_HMR_7559 [lysosome] => chondroitin sulfate E (GalNAc4,6diS-GlcA), degradation product 3 [lysosome] + 2 H+ [lysosome] + N-acetylgalactosamine [lysosome] + 2 sulfate [lysosome] | several | - | HEXA | -

Genes: ARSB, HEXB, HYAL2, HYAL4, SPAM1, HYAL1, HEXD, HYAL3, HEXA, KL, GUSB, IDS, IDUA, CTSA, GALNS, GLB1, NEU1